Cardiolipin Biosynthesis CL(a-13:0/i-20:0/a-25:0/a-21:0) (SMP0047930, PW048836)

Organism: Homo sapiens
Category: Disease

Description
Cardiolipin (CL) is an important component of the inner mitochondrial membrane where it constitutes about 20% of the total lipid composition. It is essential for the optimal function of numerous enzymes that are involved in mitochondrial energy metabolism. (Wikipedia) Cardiolipin biosynthesis occurs mainly in the mitochondria, but there also exists an alternative synthesis route for CDP-diacylglycerol that takes place in the endoplasmic reticulum. This second route may supplement this pathway. All membrane-localized enzymes are coloured dark green in the image. First, dihydroxyacetone phosphate (or glycerone phosphate) from glycolysis is used by the cytosolic enzyme glycerol-3-phosphate dehydrogenase [NAD(+)] to synthesize sn-glycerol 3-phosphate. Second, the mitochondrial outer membrane enzyme glycerol-3-phosphate acyltransferase esterifies an acyl-group to the sn-1 position of sn-glycerol 3-phosphate to form 1-acyl-sn-glycerol 3-phosphate (lysophosphatidic acid or LPA). Third, the enzyme 1-acyl-sn-glycerol-3-phosphate acyltransferase converts LPA into phosphatidic acid (PA or 1,2-diacyl-sn-glycerol 3-phosphate) by esterifying an acyl-group to the sn-2 position of the glycerol backbone. PA is then transferred to the inner mitochondrial membrane to continue cardiolipin synthesis. Fourth, magnesium-dependent phosphatidate cytidylyltransferase catalyzes the conversion of PA into CDP-diacylglycerol. Fifth, CDP-diacylglycerol--glycerol-3-phosphate 3-phosphatidyltransferase synthesizes phosphatidylglycerophosphate (PGP). Sixth, phosphatidylglycerophosphatase and protein-tyrosine phosphatase dephosphorylates PGP to form phosphatidylglycerol (PG). Last, cardiolipin synthase catalyzes the synthesis of cardiolipin by transferring a phosphatidyl group from a second CDP-diacylglycerol to PG. It requires a divalent metal cation cofactor. Newly synthesized cardiolipins undergo remodeling, a process carried out by the enzyme tafazzin. A mutated tafazzin gene disrupts this post-synthetic remodeling and causes Barth syndrome (BTHS), an X-linked human disease (PMID: 16973164). BTHS patients seem to lack acyl specificity and consequently, many potential cardiolipin species can exist (PMID: 16226238).

Reactions
1. NADH + Dihydroxyacetone phosphate + Hydrogen Ion => NAD + Glycerol 3-phosphate; catalyst: Glycerol-3-phosphate dehydrogenase [NAD(+)], cytoplasmic (GPD1)
2. Anteisotridecanoyl-CoA + Glycerol 3-phosphate => Coenzyme A + LPA(a-13:0/0:0); catalyst: Glycerol-3-phosphate acyltransferase 1, mitochondrial (GPAM)
3. LPA(a-13:0/0:0) + Isoeicosanoyl-CoA => Coenzyme A + PA(a-13:0/i-20:0); catalyst: 1-acyl-sn-glycerol-3-phosphate acyltransferase epsilon (AGPAT5)
4. Cytidine triphosphate + PA(a-13:0/i-20:0) => CDP-DG(a-13:0/i-20:0) + Pyrophosphate; catalyst: Phosphatidate cytidylyltransferase 2 (CDS2); EC 2.7.7.41
5. CDP-DG(a-13:0/i-20:0) + Glycerol 3-phosphate => Cytidine monophosphate + PGP(a-13:0/i-20:0); catalyst: CDP-diacylglycerol--glycerol-3-phosphate 3-phosphatidyltransferase, mitochondrial (PGS1); EC 2.7.8.5
6. Water + PGP(a-13:0/i-20:0) => PG(a-13:0/i-20:0) + Phosphate; catalyst: Phosphatidylglycerophosphatase and protein-tyrosine phosphatase 1 (PTPMT1)
7. PG(a-13:0/i-20:0) + CDP-DG(a-25:0/a-21:0) => Cytidine monophosphate + CL(a-13:0/i-20:0/a-25:0/a-21:0); catalyst: Cardiolipin synthase (CRLS1)

Linked pathways
Glycolysis via Dihydroxyacetone phosphate

Proteins
Phosphatidate cytidylyltransferase 2 (CDS2, O95674); Cardiolipin synthase (CRLS1, Q9UJA2); CDP-diacylglycerol--glycerol-3-phosphate 3-phosphatidyltransferase, mitochondrial (PGS1, Q32NB8); Glycerol-3-phosphate acyltransferase 1, mitochondrial (GPAM, Q9HCL2); Glycerol-3-phosphate dehydrogenase [NAD(+)], cytoplasmic (GPD1, P21695); Phosphatidylglycerophosphatase and protein-tyrosine phosphatase 1 (PTPMT1, Q8WUK0); 1-acyl-sn-glycerol-3-phosphate acyltransferase epsilon (AGPAT5, Q9NUQ2)

Metabolites
Anteisotridecanoyl-CoA; CDP-DG(a-13:0/i-20:0); CDP-DG(a-25:0/a-21:0); CL(a-13:0/i-20:0/a-25:0/a-21:0); Coenzyme A; Cytidine monophosphate; Cytidine triphosphate; Dihydroxyacetone phosphate; Glycerol 3-phosphate; Hydrogen Ion; Isoeicosanoyl-CoA; LPA(a-13:0/0:0); NAD; NADH; PA(a-13:0/i-20:0); PG(a-13:0/i-20:0); PGP(a-13:0/i-20:0); Phosphate; Pyrophosphate; Water

References
PMID 16678169, PMID 21173190, PMID 22409430, PMID 18238778, PMID 16460752, PMID 24549054, PMID 7772607, PMID 14702039, PMID 17974005